Vitamin B2 metabolism in Escherichia coli PA47
Subsystem of AGORA2 Escherichia coli PA47, a genome-scale metabolic model of Escherichia coli PA47, version 2.01. It holds 14 reactions and 13 genes.

- D-ribulose 5-phosphate(2-) → 3,4-dihydroxy-2-butanone 4-phosphate + Formate + H+ in the cytosol. 3,4-Dihydroxy-2-butanone-4-phosphate synthase (EC 4.1.99.12), encoded by 1005512.3.3745_6.peg.
- 4-(1-D-Ribitylamino)-5-aminouracil + 3,4-dihydroxy-2-butanone 4-phosphate → 6,7-Dimethyl-8-(1-D-ribityl)lumazine + 2 H2O + phosphate in the cytosol. riboflavin synthase (EC 2.5.1.9), encoded by 1005512.3.654_8.peg.
- 2 6,7-Dimethyl-8-(1-D-ribityl)lumazine → 4-(1-D-Ribitylamino)-5-aminouracil + Riboflavin in the cytosol. riboflavin synthase (EC 2.5.1.9), encoded by 1005512.3.2187_10.peg.
- ATP + Riboflavin → ADP + FMN + H+ in the cytosol. Riboflavin Kinase (EC 2.7.1.26), encoded by 1005512.3.200_19_17.peg.
- ATP + FMN + H+ → FAD + Diphosphate in the cytosol. FMN Adenylyltransferase (EC 2.7.7.2), encoded by 1005512.3.200_19_17.peg.
- FMN + H+ + NADH → Reduced FMN + NAD+ in the cytosol. FMN reductase (EC 1.5.1.29), encoded by BC45_RS18300.
- 2,5-Diamino-6-(ribosylamino)-4-(3H)-pyrimidinone 5-phosphate + H2O + H+ → 5-Amino-6-(5-phosphoribosylamino)uracil + Ammonium in the cytosol. diaminohydroxyphosphoribosylaminopryrimidine deaminase (25drapp) (EC 3.5.4.26), encoded by 1005512.3.653_2_5.peg.
- 5-Amino-6-(5-phosphoribosylamino)uracil + H+ + NADPH → 5-Amino-6-(5-phosphoribitylamino)uracil + NADP+ in the cytosol. 5-amino-6-(5-phosphoribosylamino)uracil reductase (EC 1.1.1.193), encoded by 1005512.3.653_2_5.peg.
- 5-Amino-6-(5-phosphoribitylamino)uracil + H2O → 4-(1-D-Ribitylamino)-5-aminouracil + phosphate in the cytosol. pyrimidine phosphatase (EC 3.1.3.-), no gene assigned.
- 4 Fe2+ + 4 H+ + O2 → 4 Fe3+ + 2 H2O in the cytosol. Ferroxidase (EC 1.16.3.1), encoded by BC45_RS18945.
- GTP + 3 H2O → 2,5-Diamino-6-hydroxy-4-(5-phosphoribosylamino)-pyrimidine + Formate + 2 H+ + Diphosphate in the cytosol. GTP cyclohydrolase II (EC 3.5.4.25), encoded by 1005512.3.1832.peg.
- 2,5-Diamino-6-hydroxy-4-(5-phosphoribosylamino)-pyrimidine + H2O + H+ → 5-Amino-6-(5-phosphoribosylamino)uracil + Ammonium in the cytosol. diaminohydroxyphosphoribosylaminopyrimidine deaminase (EC 3.5.4.26), encoded by BC45_RS20985 and BC45_RS20985.
- ATP + GTP → AMP + Guanosine 3-diphosphate 5-triphosphate + H+ in the cytosol. GTP diphosphokinase (EC 2.7.6.5), encoded by BC45_RS07990 or BC45_RS04335.
- H2O + NMN → phosphate + N-Ribosylnicotinamide in the cytosol. 5-Nucleotidase (dTMP) (EC 3.1.3.35, 3.1.3.5, 3.1.3.89), encoded by BC45_RS20645 or BC45_RS01040.

Genes: 1005512.3.653_2_5.peg, 1005512.3.3745_6.peg, BC45_RS20985, BC45_RS18945, 1005512.3.200_19_17.peg, BC45_RS18300, 1005512.3.1832.peg, BC45_RS07990, BC45_RS04335, BC45_RS20645, BC45_RS01040, 1005512.3.654_8.peg, 1005512.3.2187_10.peg